blankName (saracardoso/Metabolic_Models): Metabolism of other amino acids
Organism: Homo sapiens
12 reactions and 9 genes.

reaction | equation | compartment | EC | gene rule | PMID
MAR07128 | ATP + H+ + selenate => adenylylselenate + PPi | cytosol | 2.7.7.4 | PAPSS1 or PAPSS2 | - Closed in the default model.
MAR07129 | adenylylselenate + ATP => 3-phosphoadenylylselenate + ADP + H+ | cytosol | 2.7.1.25 | PAPSS1 or PAPSS2 | - Closed in the default model.
MAR07130 | 3-phosphoadenylylselenate + NADPH => H+ + NADP+ + PAP + selenite | cytosol | - | - | - Closed in the default model.
MAR07131 | 4 H+ + 3 NADPH + selenite => 3 H2O + 3 NADP+ + selenide | cytosol | 1.8.1.9 | TXNRD2 or TXNRD3 or TXNRD1 | - Closed in the default model.
MAR07133 | alanine + H+ + pyridoxal-phosphate + selenide => pyridoxine-phosphate + selenocysteine | cytosol | 4.4.1.16 | SCLY | - Closed in the default model.
MAR07137 | H2O + selenomethionine <=> 2-oxobutyrate + H+ + methaneselenol + NH3 | cytosol | 4.4.1.1 | CTH | -
MAR07140 | H+ + SAH + se-methyl-L-selenocysteine => SAM + selenocysteine | cytosol | 2.1.1.9 | - | - Closed in the default model.
MAR07141 | H2O + se-methyl-L-selenocysteine => H+ + methaneselenol + NH3 + pyruvate | cytosol | 4.4.1.16 | SCLY | - Closed in the default model.
MAR07647 | D-alanine + H2O + O2 => H+ + H2O2 + NH3 + pyruvate | peroxisome | 1.4.3.3 | DAO | - Closed in the default model.
MAR08689 | D-arginine + H2O + O2 => 5-guanidino-2-oxopentanoate + H+ + H2O2 + NH3 | peroxisome | 1.4.3.3 | DAO | -
MAR08690 | D-ornithine + H2O + O2 => 5-amino-2-oxopentanoic acid + H+ + H2O2 + NH3 | peroxisome | 1.4.3.3 | DAO | -
MAR13083 | H+ + hypotaurine + NADH + O2 => H2O + NAD+ + taurine | cytosol | - | FMO1 | 32156684